Streptomycin biosynthesis - Flagellimonas sp. HMM57
KEGG pathway flg00521
Organism: Flagellimonas sp. HMM57 (Prokaryotes > Bacteria > Bacteroidota > Flagellimonas)
Derived from the reference map by orthology, which does not show that the pathway is active here.
Class: Metabolism > Biosynthesis of other secondary metabolites

dTDP-L-Rha biosynthesis, Glc-1P => dTDP-L-Rha (module M00793, complete in this genome):
Step 1: D-Glucose 1-phosphate => dTDP-glucose. dTTP + D-Glucose 1-phosphate <=> Diphosphate + dTDP-glucose (R02328, EC 2.7.7.24). Catalysed by glucose-1-phosphate thymidylyltransferase: LV716_02380, rfbA (LV716_04685), LV716_07210.
Step 2: dTDP-glucose => dTDP-4-oxo-6-deoxy-D-glucose. dTDP-glucose <=> dTDP-4-oxo-6-deoxy-D-glucose + H2O (R06513, EC 4.2.1.46). Catalysed by dTDP-glucose 4,6-dehydratase: rfbB (LV716_04690), LV716_07440.
Step 3: dTDP-4-oxo-6-deoxy-D-glucose <=> dTDP-4-dehydro-beta-L-rhamnose (R06514, EC 5.1.3.13). Catalysed by dTDP-4-dehydrorhamnose 3,5-epimerase: rfbC (LV716_04680).
Step 4: dTDP-4-dehydro-beta-L-rhamnose => dTDP-L-rhamnose. dTDP-L-rhamnose + NADP+ <=> dTDP-4-dehydro-beta-L-rhamnose + NADPH + H+ (R02777, EC 1.1.1.133). Catalysed by dTDP-4-dehydrorhamnose reductase: rfbD (LV716_04675).

Further reactions:
* D-Glucose 1-phosphate <=> D-Glucose 6-phosphate (R08639, EC 5.4.2.2). Catalysed by phosphoglucomutase: LV716_14720.
* D-Glucose => D-Glucose 6-phosphate. ATP + D-Glucose <=> ADP + D-Glucose 6-phosphate (R00299, EC 2.7.1.2). Catalysed by glucokinase: LV716_04465.

Modules complete in this genome:
* dTDP-L-Rha biosynthesis, Glc-1P => dTDP-L-Rha (M00793)
